One subsystem of phaeogem Ectocarpus sp3 FEMALE, a genome-scale metabolic model of Ectocarpus: 3 reactions and 14 genes.

1. NADP+:ferredoxin oxidoreductase
   H+ + 2 a reduced ferredoxin [iron-sulfur] cluster + NADP+ <=> 2 an oxidized ferredoxin [iron-sulfur] cluster + NADPH  (extracellular)
   Genes: (Ecto_sp3_F_contig63_14338_1) or (Ecto_sp3_F_contig9458_17570_1) or (Ecto_sp3_F_contig974_17808_1) or (Ecto_sp3_F_contig81_16282_1) or (Ecto_sp3_F_contig4061_10891_1)

2. Q-cycle
   a plastoquinol [cytosol] + 2 an oxidized plastocyanin [cytosol] + 2 H+ [extracellular] => a plastoquinone [cytosol] + 2 a reduced plastocyanin [cytosol] + 4 H+ [cytosol]
   Genes: (Ecto_sp3_F_contig6307_14352_1) or (Ecto_sp3_F_contig1441_3197_1) or (Ecto_sp3_F_contig6307_14352_1 and Ecto_sp3_F_contig1441_3197_1)

3. cytochrome-c oxidase
   4 a reduced plastocyanin [cytosol] + dioxygen [extracellular] + 8 H+ [extracellular] => 4 H+ [cytosol] + 4 an oxidized plastocyanin [cytosol] + 2 H2O [extracellular]
   Genes: (Ecto_sp3_F_contig3263_9427_1) or (Ecto_sp3_F_contig49565_12418_1) or (Ecto_sp3_F_contig12225_1792_1) or (Ecto_sp3_F_contig72_15311_1) or (Ecto_sp3_F_contig72_15313_1) or (Ecto_sp3_F_contig14433_3210_1) or (Ecto_sp3_F_contig14628_3322_1) or (Ecto_sp3_F_contig12225_1792_1 and Ecto_sp3_F_contig49565_12418_1)

Genes: Ecto_sp3_F_contig63_14338_1, Ecto_sp3_F_contig9458_17570_1, Ecto_sp3_F_contig974_17808_1, Ecto_sp3_F_contig81_16282_1, Ecto_sp3_F_contig4061_10891_1, Ecto_sp3_F_contig6307_14352_1, Ecto_sp3_F_contig1441_3197_1, Ecto_sp3_F_contig3263_9427_1, Ecto_sp3_F_contig49565_12418_1, Ecto_sp3_F_contig12225_1792_1, Ecto_sp3_F_contig72_15311_1, Ecto_sp3_F_contig72_15313_1, Ecto_sp3_F_contig14433_3210_1, Ecto_sp3_F_contig14628_3322_1

Subsystem: NADPH to cytochrome c oxidase via plastocyanin